filtered-Reactions.tbl (DriesClose/Validation-PaRMMoSaHN): (S)-lactate fermentation to propanoate, acetate and hydrogen
Organism: an organism or community that the file does not name
7 reactions and 5 genes.

1. ATP:acetate phosphotransferase, EC 2.7.2.1
   ATP + Acetate ⇌ ADP + Acetylphosphate  (cytosol)
   Genes: KMAKEL_00475
   KEGG R00315; MetaNetX MNXR95269

2. acetyl-CoA:phosphate acetyltransferase, EC 2.3.1.8
   Phosphate + Acetyl-CoA ⇌ CoA + Acetylphosphate  (cytosol)
   Genes: KMAKEL_00480
   KEGG R00230; MetaNetX MNXR103319

3. (S)-Lactate:NAD+ oxidoreductase, EC 1.1.1.27
   NAD + L-Lactate ⇌ Pyruvate + H+ + NADH  (cytosol)
   Genes: KMAKEL_20560
   KEGG R00703; MetaNetX MNXR101040

4. Acetyl-CoA:formate C-acetyltransferase, EC 2.3.1.54
   Pyruvate + CoA → Acetyl-CoA + Formate  (cytosol)
   Genes: KMAKEL_19000
   KEGG R00212; MetaNetX MNXR102514

5. (S)-malate hydro-lyase (fumarate-forming), EC 4.2.1.2
   L-Malate ⇌ H2O + Fumarate  (cytosol)
   Genes: KMAKEL_05965
   KEGG R01082; MetaNetX MNXR99705

6. 3-Mercaptolactate:NAD+ oxidoreductase, EC 1.1.1.27
   NAD + 3-Mercaptolactate ⇌ H+ + NADH + Mercaptopyruvate  (cytosol)
   Genes: KMAKEL_20560
   KEGG R03104; MetaNetX MNXR107949

7. propanoyl-CoA:formate C-propanoyltransferase, EC 2.3.1.54
   CoA + 2-Oxobutyrate → Formate + Propionyl-CoA  (cytosol)
   Genes: KMAKEL_19000
   KEGG R06987; MetaNetX MNXR102135

Genes: KMAKEL_19000, KMAKEL_00480, KMAKEL_00475, KMAKEL_20560, KMAKEL_05965